One subsystem of AGORA2 Streptococcus pneumoniae GA58771, a genome-scale metabolic model of Streptococcus pneumoniae GA58771, version 2.01: 4 reactions and 6 genes.

- (S)-2-Acetolactate + H+ → (R)-Acetoin + CO2 in the cytosol. acetolactate decarboxylase (EC 4.1.1.5), encoded by CN44_RS07130.
- (R)-Acetoin + CoA + NAD+ ⇌ Acetaldehyde + Acetyl-CoA + H+ + NADH in the cytosol. acetoin dehydrogenase complex (EC 2.3.1.190), encoded by CN44_RS07945 and CN44_RS07955 and CN44_RS07950 and CN44_RS07940.
- R R 2 3 Butanediol + NAD+ ⇌ (R)-Acetoin + H+ + NADH in the cytosol. R R butanediol dehydrogenase (EC 1.1.1.4), encoded by CN44_RS05280.
- (S,S)-2,3-Butanediol + NAD+ ⇌ (S)-Acetoin + H+ + NADH in the cytosol. (S,S)-Butane-2,3-diol:NAD+ oxidoreductase (EC 1.1.1.76), encoded by CN44_RS05280.

Genes: CN44_RS07130, CN44_RS07945, CN44_RS07955, CN44_RS07950, CN44_RS07940, CN44_RS05280

Subsystem: Butanoate metabolism